Lysine degradation in Rhodothermus marinus SG0.5JP17-172
Subsystem of Path2Models BMID000000140808, a genome-scale metabolic model of Rhodothermus marinus SG0.5JP17-172. It holds 12 reactions and 15 genes.
The model assigns no subsystems; reactions are grouped by the KEGG pathway of their KEGG reaction, so a group may be only a fragment of its pathway. Arrows are two-way because the pipeline did not curate directions.

reaction | equation | compartment | EC | gene rule | PMID
MNXR1863_i: (S)-3-Hydroxybutanoyl-CoA hydro-lyase | H2O + crotonoyl-CoA(4-) <-> (S)-3-hydroxybutanoyl-CoA(4-) | intracellular | 4.2.1.-, 4.2.1.116, 4.2.1.17, 4.2.1.55 | Rhom172_1527 or Rhom172_0092 or MetaCyc_GJAN_687_MONOMER or MetaCyc_GJAN_1343_MONOMER | -
MNXR2899_i: (S)-3-Hydroxybutanoyl-CoA:NAD+ oxidoreductase | H(+) + NADH(2-) + acetoacetyl-CoA(4-) <-> (S)-3-hydroxybutanoyl-CoA(4-) + NAD(+) | intracellular | 1.1.1.157, 1.1.1.211, 1.1.1.35 | Rhom172_1077 or Rhom172_1527 or Rhom172_1240 or Rhom172_2129 | -
MNXR410_i: Butanoyl-CoA:(acceptor) 2,3-oxidoreductase | H(+) + NADH(2-) + crotonoyl-CoA(4-) <-> butanoyl-CoA + NAD(+) | intracellular | 1.3.1.44, 1.3.8.1, 1.3.99.2 | Rhom172_1079 | -
MNXR7279_i: L-erythro-3,5-diaminohexanoate:NAD+ oxidoreductase (deaminating) | H(+) + NADH(2-) + NH4(+) + (5S)-5-amino-3-oxohexanoic acid zwitterion <-> (3S,5S)-3,5-diammoniohexanoate + H2O + NAD(+) | intracellular | 1.4.1.11, 1.4.1.- | - | -
MNXR6765_i: (3S)-3,6-Diaminohexanoate 5,6-aminomutase | (3S)-3,6-diammoniohexanoate <-> (3S,5S)-3,5-diammoniohexanoate | intracellular | 5.4.3.3 | - | -
MNXR32776_i: N6-(L-1,3-Dicarboxypropyl)-L-lysine:NAD+ oxidoreductase | H2O + L-saccharopine + NAD(+) <-> H(+) + NADH(2-) + allysine zwitterion + L-glutamate | intracellular | 1.5.1.9 | MetaCyc_GJAN_2674_MONOMER | -
MNXR341_i: Acetyl-CoA:acetyl-CoA C-acetyltransferase | CoA + acetoacetyl-CoA(4-) <-> 2 acetyl-CoA(4-) | intracellular | 2.3.1.16, 2.3.1.9 | Rhom172_1528 or Rhom172_1594 | -
MNXR48472_i: 2-Oxoadipate:lipoamde 2-oxidoreductase(decarboxylating and acceptor-succinylating) | 2 H(+) + 2-oxoadipate(2-) + Enzyme N6-(lipoyl)lysine <-> CO(2) + [Dihydrolipoyllysine-residue succinyltransferase] S-glutaryldihydrolipoyllysine | intracellular | 1.2.4.2 | Rhom172_2369 | -
MNXR15077_i: Glutaryl-CoA:dihydrolipoamide S-succinyltransferase | dihydrolipoylprotein + glutaryl-CoA(5-) <-> CoA + [Dihydrolipoyllysine-residue succinyltransferase] S-glutaryldihydrolipoyllysine | intracellular | 2.3.1.61 | Rhom172_2410 | -
MNXR58248_i: Glutaryl-CoA:(acceptor) 2,3-oxidoreductase (decarboxylating) | CO(2) + crotonoyl-CoA(4-) + a reduced electron-transfer flavoprotein <-> Electron-transferring flavoprotein + glutaryl-CoA(5-) | intracellular | 1.3.8.6, 1.3.99.7 | Rhom172_1496 | -
MNXR3345_i: L-Lysine 2,3-aminomutase | L-lysinium(1+) <-> (3S)-3,6-diammoniohexanoate | intracellular | 5.4.3.2 | MetaCyc_GJAN_139_MONOMER | -
MNXR8615_i: L-3-Aminobutyryl-CoA ammonia-lyase | NH4(+) + crotonoyl-CoA(4-) <-> L-3-aminobutanoyl-CoA(3-) | intracellular | 4.3.1.14 | - | -

Genes: Rhom172_1077, Rhom172_1527, Rhom172_1240, Rhom172_2129, Rhom172_0092, MetaCyc_GJAN_687_MONOMER, MetaCyc_GJAN_1343_MONOMER, Rhom172_1528, Rhom172_1594, Rhom172_2369, Rhom172_1496, Rhom172_2410, Rhom172_1079, MetaCyc_GJAN_139_MONOMER, MetaCyc_GJAN_2674_MONOMER